A KEGG organism pathway
Organism: Methanofervidicoccus sp. A16 (Prokaryotes > Archaea > Methanobacteriota > Methanofervidicoccus)
The steps and any description are KEGG's general ones. This genome's genes are matched to them by orthology.

Reaction sequence 1
1) D-Fructose 6-phosphate => D-Glucosamine 6-phosphate. L-Glutamine + D-Fructose 6-phosphate <=> L-Glutamate + D-Glucosamine 6-phosphate (R00768, EC 2.6.1.16). Catalysed by glutamine---fructose-6-phosphate transaminase (isomerizing): glmS (CFE53_00665).
2) D-Glucosamine 6-phosphate => alpha-D-Glucosamine 1-phosphate. alpha-D-Glucosamine 1-phosphate <=> D-Glucosamine 6-phosphate (R02060, EC 5.4.2.10). Catalysed by phosphoglucosamine mutase: glmM (CFE53_00050).
3) alpha-D-Glucosamine 1-phosphate => N-Acetyl-alpha-D-glucosamine 1-phosphate. Acetyl-CoA + alpha-D-Glucosamine 1-phosphate <=> CoA + N-Acetyl-alpha-D-glucosamine 1-phosphate (R05332, EC 2.3.1.157). Catalysed by UDP-N-acetylglucosamine diphosphorylase / glucose-1-phosphate thymidylyltransferase / UDP-N-acetylgalactosamine diphosphorylase / glucosamine-1-phosphate N-acetyltransferase / galactosamine-1-phosphate N-acetyltransferase: CFE53_04600.
4) N-Acetyl-alpha-D-glucosamine 1-phosphate => UDP-N-acetyl-alpha-D-glucosamine. UTP + N-Acetyl-alpha-D-glucosamine 1-phosphate <=> Diphosphate + UDP-N-acetyl-alpha-D-glucosamine (R00416, EC 2.7.7.23). Catalysed by UDP-N-acetylglucosamine diphosphorylase / glucose-1-phosphate thymidylyltransferase / UDP-N-acetylgalactosamine diphosphorylase / glucosamine-1-phosphate N-acetyltransferase / galactosamine-1-phosphate N-acetyltransferase: CFE53_04600.

Reaction sequence 2
1) D-Fructose 6-phosphate <=> D-Mannose 6-phosphate. D-Mannose 6-phosphate <=> D-Fructose 6-phosphate (R00772, EC 5.3.1.8). Catalysed by mannose-1-phosphate guanylyltransferase / mannose-6-phosphate isomerase: CFE53_01000.
2) D-Mannose 6-phosphate <=> D-Mannose 1-phosphate (R01818, EC 5.4.2.8). Catalysed by phosphomannomutase: CFE53_01875.
3) D-Mannose 1-phosphate => GDP-mannose. GTP + D-Mannose 1-phosphate <=> Diphosphate + GDP-mannose (R00885, EC 2.7.7.13). Catalysed by mannose-1-phosphate guanylyltransferase / mannose-6-phosphate isomerase: CFE53_01000.

Reaction sequence 3
1) UDP-glucose => UDP-glucuronate. UDP-glucose + H2O + 2 NAD+ <=> UDP-glucuronate + 2 NADH + 2 H+ (R00286, EC 1.1.1.22). Catalysed by UDPglucose 6-dehydrogenase: CFE53_01615.
2) UDP-glucuronate <=> UDP-D-galacturonate (R01385, EC 5.1.3.6). Catalysed by UDP-glucuronate 4-epimerase: CFE53_01680.

Reaction sequence 4
1) UDP-N-acetyl-alpha-D-glucosamine <=> UDP-N-acetyl-D-mannosamine (R00420, EC 5.1.3.14). Catalysed by UDP-N-acetylglucosamine 2-epimerase (non-hydrolysing): CFE53_00275.
2) UDP-N-acetyl-D-mannosamine => UDP-N-acetyl-D-mannosaminouronate. UDP-N-acetyl-D-mannosamine + 2 NAD+ + H2O <=> UDP-N-acetyl-D-mannosaminouronate + 2 NADH + 2 H+ (R03317, EC 1.1.1.336). Catalysed by UDP-N-acetyl-D-mannosaminuronic acid dehydrogenase: CFE53_03325.

Reaction sequence 5 (genes listed for only part of it)
1) D-Glucose 1-phosphate => dTDP-glucose. dTTP + D-Glucose 1-phosphate <=> Diphosphate + dTDP-glucose (R02328, EC 2.7.7.24). Catalysed by glucose-1-phosphate thymidylyltransferase: rfbA (CFE53_00995); UDP-N-acetylglucosamine diphosphorylase / glucose-1-phosphate thymidylyltransferase / UDP-N-acetylgalactosamine diphosphorylase / glucosamine-1-phosphate N-acetyltransferase / galactosamine-1-phosphate N-acetyltransferase: CFE53_04600.
2) dTDP-glucose => dTDP-4-oxo-6-deoxy-D-glucose. Reaction R06513. No gene is listed for this step.
3) dTDP-4-oxo-6-deoxy-D-glucose <=> dTDP-4-dehydro-beta-L-rhamnose (R06514, EC 5.1.3.13). Catalysed by dTDP-4-dehydrorhamnose 3,5-epimerase: rfbC (CFE53_00985).
4) dTDP-4-dehydro-beta-L-rhamnose => dTDP-L-rhamnose. dTDP-L-rhamnose + NADP+ <=> dTDP-4-dehydro-beta-L-rhamnose + NADPH + H+ (R02777, EC 1.1.1.133). Catalysed by dTDP-4-dehydrorhamnose reductase: rfbD (CFE53_00980).

Reaction sequence 6 (genes listed for only part of it)
1) D-Fructose 6-phosphate => D-Glucosamine 6-phosphate. Reaction R00768 (glmS), as in step 1 of reaction sequence 1.
2) D-Glucosamine 6-phosphate <=> D-Galactosamine 6-phosphate. Reaction R12220. No gene is listed for this step.
3) D-Galactosamine 6-phosphate => alpha-D-Galactosamine 1-phosphate. Reaction R12221. No gene is listed for this step.
4) alpha-D-Galactosamine 1-phosphate => N-Acetyl-alpha-D-galactosamine 1-phosphate. Acetyl-CoA + alpha-D-Galactosamine 1-phosphate <=> CoA + N-Acetyl-alpha-D-galactosamine 1-phosphate (R12242, EC 2.3.1.276). Catalysed by UDP-N-acetylglucosamine diphosphorylase / glucose-1-phosphate thymidylyltransferase / UDP-N-acetylgalactosamine diphosphorylase / glucosamine-1-phosphate N-acetyltransferase / galactosamine-1-phosphate N-acetyltransferase: CFE53_04600.
5) N-Acetyl-alpha-D-galactosamine 1-phosphate => UDP-N-acetyl-D-galactosamine. UTP + N-Acetyl-alpha-D-galactosamine 1-phosphate <=> Diphosphate + UDP-N-acetyl-D-galactosamine (R10183, EC 2.7.7.83). Catalysed by UDP-N-acetylglucosamine diphosphorylase / glucose-1-phosphate thymidylyltransferase / UDP-N-acetylgalactosamine diphosphorylase / glucosamine-1-phosphate N-acetyltransferase / galactosamine-1-phosphate N-acetyltransferase: CFE53_04600.

Further reactions
- UDP-N-acetyl-alpha-D-glucosamine => UDP-2-acetamido-2,6-dideoxy-beta-L-arabino-hexos-4-ulose. UDP-N-acetyl-alpha-D-glucosamine <=> UDP-2-acetamido-2,6-dideoxy-beta-L-arabino-hexos-4-ulose + H2O (R09697, EC 4.2.1.115). Catalysed by UDP-N-acetylglucosamine 4,6-dehydratase: pseB (CFE53_01750).
- GDP-mannose => GDP-4-dehydro-6-deoxy-D-mannose. GDP-mannose <=> GDP-4-dehydro-6-deoxy-D-mannose + H2O (R00888, EC 4.2.1.47). Catalysed by GDPmannose 4,6-dehydratase: gmd (CFE53_00925).
- D-Glucose 1-phosphate => UDP-glucose. UTP + D-Glucose 1-phosphate <=> Diphosphate + UDP-glucose (R00289, EC 2.7.7.9). Catalysed by UTP--glucose-1-phosphate uridylyltransferase: galU (CFE53_05775).
- UDP-glucose <=> UDP-alpha-D-galactose (R00291, EC 5.1.3.2). Catalysed by UDP-glucose 4-epimerase: CFE53_05545.
- alpha-D-Glucose 6-phosphate <=> D-Fructose 6-phosphate (R13199, EC 5.3.1.9). Catalysed by glucose-6-phosphate isomerase: CFE53_02785.

Name of this pathway: Biosynthesis of nucleotide sugars - Methanofervidicoccus sp. A16
KEGG pathway metf01250
Class: Pathway map

Modules complete in this genome
- UDP-GlcNAc biosynthesis, prokaryotes, Fru-6P => UDP-GlcNAc (M00909)
- UDP-GlcA/GalA biosynthesis, UDP-Glc => UDP-GlcA => UDP-GalA (M00999)
- UDP-ManNAcA biosynthesis, UDP-GlcNAc => UDP-ManNAcA (M01014)
- GDP-Man biosynthesis, Fru-6P => GDP-Man (M01000)
